iEco1345_Sakai (brunopalau/BIO334): genome-scale metabolic model of an organism or community that the file does not name
File iEco1345_Sakai.xml in the GitHub repository brunopalau/BIO334.

The model has 2678 reactions, 2012 metabolites and 958 genes. Metabolites by compartment: cytosol 996, extracellular 598, periplasm 418.

Subsystems (reactions, genes):
- Unassigned: 345, 48
- Exchange and demand reactions: 304, 0
- Transport, Inner Membrane: 289, 228
- Transport, Outer Membrane Porin: 247, 4
- Glycerophospholipid Metabolism: 225, 51
- Alternate Carbon Metabolism: 171, 133
- Cofactor and Prosthetic Group Biosynthesis: 164, 126
- Cell Envelope Biosynthesis: 134, 56
- Nucleotide Salvage Pathway: 130, 74
- Inorganic Ion Transport and Metabolism: 104, 75
- Lipopolysaccharide Biosynthesis / Recycling: 59, 36
- Oxidative Phosphorylation: 54, 99
- Membrane Lipid Metabolism: 45, 19
- Arginine and Proline Metabolism: 44, 43
- Transport, Outer Membrane: 38, 27
- Murein Recycling: 38, 27
- Purine and Pyrimidine Biosynthesis: 25, 23
- Tyrosine, Tryptophan, and Phenylalanine Metabolism: 22, 24
- Glycolysis/Gluconeogenesis: 22, 34
- tRNA Charging: 20, 23
- Threonine and Lysine Metabolism: 18, 19
- Valine, Leucine, and Isoleucine Metabolism: 15, 15
- Murein Biosynthesis: 15, 10
- Citric Acid Cycle: 14, 24
- Glycine and Serine Metabolism: 14, 16
- Nitrogen Metabolism: 12, 13
- Cysteine Metabolism: 12, 25
- Methionine Metabolism: 12, 13
- Pyruvate Metabolism: 10, 39
- Alanine and Aspartate Metabolism: 10, 10
- Histidine Metabolism: 10, 8
- Pentose Phosphate Pathway: 10, 9
- Methylglyoxal Metabolism: 8, 10
- Anaplerotic Reactions: 8, 9
- Folate Metabolism: 6, 9
- Amino acid metabolism: 4, 6
- Glutamate Metabolism: 4, 7
- Glyoxylate Metabolism: 4, 4
- Glutamate metabolism: 2, 4
- Purine and pyrimidine metabolism: 2, 9
- tRNA charging: 2, 2
- Glycine Betaine Biosynthesis: 1, 1
- Carnitine Degradation: 1, 1
- Menaquinone Biosynthesis: 1, 1
- Transport Inner Membrane: 1, 1
- Oxidative phosphorylation: 1, 1
- Urea Degradation: 1, 1

Biomass reaction core biomass reaction: 0.2905 L-Isoleucine [cytosol] + 0.4505 L-Leucine [cytosol] + 0.000223 10-Formyltetrahydrofolate [cytosol] + 0.09158 L-Cysteine [cytosol] + 0.01945 KDO(2)-lipid IV(A) [extracellular] + 0.003158 Molybdate [cytosol] + 0.02617 dTTP [cytosol] + 59.984 ATP [cytosol] + 0.007106 Fe2+ [cytosol] + 0.2411 L-Aspartate [cytosol] + 0.001831 Nicotinamide adenine dinucleotide [cytosol] + 0.02702 dCTP [cytosol] + 0.02702 dGTP [cytosol] + 0.000576 Coenzyme A [cytosol] + 0.2958 L-Arginine [cytosol] + 0.5137 L-Alanine [cytosol] + 0.02617 dATP [cytosol] + 0.000223 Siroheme [cytosol] + 0.003158 Mn2+ [cytosol] + 0.000223 5,10-Methylenetetrahydrofolate [cytosol] + 0.000223 2-Octaprenyl-6-hydroxyphenol [cytosol] + 0.2411 L-Asparagine [cytosol] + 0.2632 L-Glutamate [cytosol] + 0.2158 L-Serine [cytosol] + 0.000223 Flavin adenine dinucleotide oxidized [cytosol] + 0.011843 Ammonium [cytosol] + 0.1759 L-Phenylalanine [cytosol] + 0.6126 Glycine [cytosol] + 0.2151 GTP [cytosol] + 5.5e-05 Undecaprenyl diphosphate [cytosol] + 0.007106 Fe3+ [cytosol] + 0.000447 Nicotinamide adenine dinucleotide phosphate [cytosol] + 0.000223 S-Adenosyl-L-methionine [cytosol] + 0.1776 potassium [cytosol] + 0.000223 Riboflavin [cytosol] + 0.000223 Thiamine diphosphate [cytosol] + 0.05684 L-Tryptophan [cytosol] + 0.004737 Chloride [cytosol] + 0.003158 Co2+ [cytosol] + 0.004737 Calcium [cytosol] + 0.09474 L-Histidine [cytosol] + 0.1537 L-Methionine [cytosol] + 0.1441 UTP [cytosol] + 0.000223 Pyridoxal 5'-phosphate [cytosol] + 54.462 H2O [cytosol] + 0.04148 phosphatidylethanolamine (dihexadecanoyl, n-C16:0) [periplasm] + 0.02632 phosphatidylethanolamine (dihexadec-9enoyl, n-C16:1) [cytosol] + 0.3432 L-Lysine [cytosol] + 0.04889 phosphatidylethanolamine (dihexadec-9enoyl, n-C16:1) [periplasm] + 0.2211 L-Proline [cytosol] + 0.01389 two disacharide linked murein units, pentapeptide crosslinked tetrapeptide (A2pm->D-ala) (middle of chain) [periplasm] + 0.1379 L-Tyrosine [cytosol] + 0.000223 5,6,7,8-Tetrahydrofolate [cytosol] + 0.003158 Cu2+ [cytosol] + 0.2537 L-Threonine [cytosol] + 0.003158 Zinc [cytosol] + 0.007895 magnesium [cytosol] + 0.02233 phosphatidylethanolamine (dihexadecanoyl, n-C16:0) [cytosol] + 0.1335 CTP [cytosol] + 0.003948 Sulfate [cytosol] + 0.2632 L-Glutamine [cytosol] + 0.4232 L-Valine [cytosol] + 0.000223 Protoheme [cytosol] => 59.81 H+ [cytosol] + 59.81 ADP [cytosol] + 0.7739 Diphosphate [cytosol] + 59.806 Phosphate [cytosol]

Biomass reaction wt biomass reaction: 0.437778 L-Leucine [cytosol] + 0.000223 10-Formyltetrahydrofolate [cytosol] + 0.088988 L-Cysteine [cytosol] + 0.000673 three disacharide linked murein units (tetrapeptide crosslinked tetrapeptide (A2pm->D-ala) and tetrapeptide corsslinked tetrapeptide (A2pm->D-ala)) (middle of chain) [periplasm] + 0.003008 Molybdate [cytosol] + 59.9848 ATP [cytosol] + 0.000223 Thiamine diphosphate [cytosol] + 0.000223 Pyridoxal 5'-phosphate [cytosol] + 0.006767 Fe2+ [cytosol] + 0.024805 dTTP [cytosol] + 0.006744 Spermidine [cytosol] + 0.005448 two disacharide linked murein units, tetrapeptide corsslinked tetrapeptide (A2pm->D-ala) (middle of chain) [periplasm] + 0.008244 Phosphatidylglycerol (dihexadec-9-enoyl, n-C16:1) [cytosol] + 0.000223 Menaquinol 8 [cytosol] + 0.499149 L-Alanine [cytosol] + 0.246506 L-Threonine [cytosol] + 0.000223 Adenosylcobalamin [cytosol] + 0.234232 L-Aspartate [cytosol] + 0.03435 phosphatidylethanolamine (dihexadec-9enoyl, n-C16:1) [cytosol] + 0.209684 L-Serine [cytosol] + 0.000223 Flavin adenine dinucleotide oxidized [cytosol] + 0.000605 two disacharide linked murein units, tripeptide crosslinked tetrapeptide (A2pm->D-ala) (middle of chain) [periplasm] + 0.169185 potassium [cytosol] + 0.333448 L-Lysine [cytosol] + 0.006767 Fe3+ [cytosol] + 5.5e-05 Undecaprenyl diphosphate [cytosol] + 0.003008 Zinc [cytosol] + 0.00118 cardiolipin (tetraoctadec-11-enoyl, n-C18:1) [periplasm] + 0.004512 Calcium [cytosol] + 0.000223 2-Demethylmenaquinol 8 [cytosol] + 0.000223 Heme O [cytosol] + 9.8e-05 Succinyl-CoA [cytosol] + 0.008151 core oligosaccharide lipid A [cytosol] + 0.000223 S-Adenosyl-L-methionine [cytosol] + 0.044164 phosphatidylethanolamine (dihexadecanoyl, n-C16:0) [cytosol] + 0.154187 glycogen [cytosol] + 0.025612 dCTP [cytosol] + 54.6129 H2O [cytosol] + 0.000223 5-Methyltetrahydrofolate [cytosol] + 0.007519 magnesium [cytosol] + 0.129799 CTP [cytosol] + 0.255712 L-Glutamine [cytosol] + 0.411184 L-Valine [cytosol] + 0.000223 Protoheme [cytosol] + 0.282306 L-Isoleucine [cytosol] + 0.000279 Acetyl-CoA [cytosol] + 0.000223 chorismate [cytosol] + 0.001787 Nicotinamide adenine dinucleotide [cytosol] + 0.00229 cardiolipin (tetrahexadec-9-enoyl, n-C16:1) [periplasm] + 0.214798 L-Proline [cytosol] + 0.025612 dGTP [cytosol] + 0.004249 Phosphatidylglycerol (dioctadec-11-enoyl, n-C18:1) [cytosol] + 4.5e-05 Nicotinamide adenine dinucleotide - reduced [cytosol] + 0.000335 Nicotinamide adenine dinucleotide phosphate - reduced [cytosol] + 0.024805 dATP [cytosol] + 0.003008 Mn2+ [cytosol] + 0.004512 Chloride [cytosol] + 0.000223 Enterochelin [cytosol] + 0.255712 L-Glutamate [cytosol] + 0.011279 Ammonium [cytosol] + 0.000168 Coenzyme A [cytosol] + 0.000223 Siroheme [cytosol] + 0.180021 L-Phenylalanine [cytosol] + 0.209121 GTP [cytosol] + 0.000112 Nicotinamide adenine dinucleotide phosphate [cytosol] + 0.000223 Riboflavin [cytosol] + 0.055234 L-Tryptophan [cytosol] + 0.003008 Co2+ [cytosol] + 0.017704 phosphatidylethanolamine (dioctadec-11-enoyl, n-C18:1) [cytosol] + 0.149336 L-Methionine [cytosol] + 0.000223 5,10-Methylenetetrahydrofolate [cytosol] + 0.000223 Ubiquinol-8 [cytosol] + 0.000223 Reduced glutathione [cytosol] + 0.00376 Sulfate [cytosol] + 3.1e-05 Malonyl-CoA [cytosol] + 0.234232 L-Asparagine [cytosol] + 0.03327 Putrescine [cytosol] + 0.092056 L-Histidine [cytosol] + 0.140101 UTP [cytosol] + 0.002944 cardiolipin (tetrahexadecanoyl, n-C16:0) [periplasm] + 0.133993 L-Tyrosine [cytosol] + 0.000223 5,6,7,8-Tetrahydrofolate [cytosol] + 0.003008 Cu2+ [cytosol] + 0.595297 Glycine [cytosol] + 0.010599 Phosphatidylglycerol (dihexadecanoyl, n-C16:0) [cytosol] + 0.001345 two linked disacharide tripeptide murein units (uncrosslinked, middle of chain) [periplasm] + 0.005381 two linked disacharide tetrapeptide murein units (uncrosslinked, middle of chain) [periplasm] + 0.28742 L-Arginine [cytosol] => 0.749831 Diphosphate [cytosol] + 59.81 H+ [cytosol] + 59.81 ADP [cytosol] + 59.8062 Phosphate [cytosol]